Transport, extracellular in Streptococcus mutans ST1
Subsystem of AGORA2 Streptococcus mutans ST1, a genome-scale metabolic model of Streptococcus mutans ST1, version 2.01. It holds 152 reactions and 106 genes.

- 4-Aminobenzoate [extracellular space] + H+ [extracellular space] → 4-Aminobenzoate [cytosol] + H+ [cytosol]. 4-aminobenzoic acid transport via proton symport, no gene assigned.
- Acetaldehyde [extracellular space] ⇌ Acetaldehyde [cytosol]. Acetaldehyde Reversible Transport, no gene assigned.
- N-acetyl-D-glucosamine [extracellular space] + H+ [extracellular space] → N-acetyl-D-glucosamine [cytosol] + H+ [cytosol]. N-acetylglucosamine transport via proton symport irreversible, no gene assigned.
- N-acetyl-D-glucosamine [extracellular space] + Phosphoenolpyruvate [cytosol] → N-acetyl-D-glucosamine 6-phosphate(2-) [cytosol] + Pyruvate [cytosol]. N-Acetyl-D-glucosamine transport via PEP:Pyr PTS (EC 2.7.1.69), encoded by SMU83_RS00560 and unknown genes.
- (R)-Acetoin [extracellular space] ⇌ (R)-Acetoin [cytosol]. R acetoin diffusion, no gene assigned.
- Acetate [extracellular space] ⇌ Acetate [cytosol]. acetate transporter, no gene assigned.
- Adenine [extracellular space] + H+ [extracellular space] → Adenine [cytosol] + H+ [cytosol]. adenine transport in via proton symport, no gene assigned.
- Adenosylcobalamin [extracellular space] + ATP [cytosol] + H2O [cytosol] → Adenosylcobalamin [cytosol] + ADP [cytosol] + H+ [cytosol] + phosphate [cytosol]. Adenosylcobalamin transport via ABC system, encoded by 857118.3.90_58.peg.
- L-alanyl-L-aspartate [extracellular space] + ATP [cytosol] + H2O [cytosol] → ADP [cytosol] + L-alanyl-L-aspartate [cytosol] + H+ [cytosol] + phosphate [cytosol]. L-alanyl-L-aspartate transport via ABC system, encoded by SMU83_RS02320 or SMU83_RS02330 or SMU83_RS02325 or SMU83_RS02340.
- L-alanyl-L-glutamine [extracellular space] + ATP [cytosol] + H2O [cytosol] → ADP [cytosol] + L-alanyl-L-glutamine [cytosol] + H+ [cytosol] + phosphate [cytosol]. L-alanyl-L-glutamine transport via ABC system, encoded by SMU83_RS02320 or SMU83_RS02330 or SMU83_RS02325 or SMU83_RS02340.
- L-alanyl-L-glutamate [extracellular space] + ATP [cytosol] + H2O [cytosol] → ADP [cytosol] + L-alanyl-L-glutamate [cytosol] + H+ [cytosol] + phosphate [cytosol]. L-alanyl-L-glutamate transport via ABC system, encoded by SMU83_RS02320 or SMU83_RS02330 or SMU83_RS02325 or SMU83_RS02340.
- L-alanylglycine [extracellular space] + ATP [cytosol] + H2O [cytosol] → ADP [cytosol] + L-alanylglycine [cytosol] + H+ [cytosol] + phosphate [cytosol]. L-alanylglycine transport via ABC system, encoded by SMU83_RS02320 or SMU83_RS02330 or SMU83_RS02325 or SMU83_RS02340.
- L-alanyl-L-histidine [extracellular space] + ATP [cytosol] + H2O [cytosol] → ADP [cytosol] + L-alanyl-L-histidine [cytosol] + H+ [cytosol] + phosphate [cytosol]. L-alanyl-L-histidine transport via ABC system, encoded by SMU83_RS02320 or SMU83_RS02330 or SMU83_RS02325 or SMU83_RS02340.
- L-alanyl-L-leucine [extracellular space] + ATP [cytosol] + H2O [cytosol] → ADP [cytosol] + L-alanyl-L-leucine [cytosol] + H+ [cytosol] + phosphate [cytosol]. L-alanyl-L-leucine transport via ABC system, encoded by SMU83_RS02320 or SMU83_RS02330 or SMU83_RS02325 or SMU83_RS02340.
- L-alanyl-L-threonine [extracellular space] + ATP [cytosol] + H2O [cytosol] → ADP [cytosol] + L-alanyl-L-threonine [cytosol] + H+ [cytosol] + phosphate [cytosol]. L-alanyl-L-threonine transport via ABC system, encoded by SMU83_RS02320 or SMU83_RS02330 or SMU83_RS02325 or SMU83_RS02340.
- L-alanine [extracellular space] + H+ [extracellular space] ⇌ L-alanine [cytosol] + H+ [cytosol]. L-Alanine Reversible Transport via Proton Symport, no gene assigned.
- Arbutin [extracellular space] + Phosphoenolpyruvate [cytosol] → Arbutin 6-phosphate [cytosol] + Pyruvate [cytosol]. arbutin transport via PEP:Pyr PTS, encoded by unknown gene and (SMU83_RS05515 or SMU83_RS00605) and SMU83_RS00560 and (SMU83_RS05515 or SMU83_RS00605) and (SMU83_RS00605 or SMU83_RS05515).
- L-arabinose [extracellular space] + ATP [cytosol] + H2O [cytosol] → ADP [cytosol] + L-arabinose [cytosol] + H+ [cytosol] + phosphate [cytosol]. L-arabinose transport via ABC system (EC 3.6.3.17), encoded by (SMU83_RS09345 and SMU83_RS09355 and SMU83_RS09350) or (SMU83_RS09335 or SMU83_RS00710).
- L-arginine [extracellular space] + ATP [cytosol] + H2O [cytosol] → ADP [cytosol] + L-arginine [cytosol] + H+ [cytosol] + phosphate [cytosol]. L-arginine transport via ABC system (EC 3.6.3.21), encoded by 857118.3.1463_30.peg.
- Arsenobetaine [extracellular space] + ATP [cytosol] + H2O [cytosol] → ADP [cytosol] + Arsenobetaine [cytosol] + H+ [cytosol] + phosphate [cytosol]. arsenobetaine transport in via ABC system, encoded by SMU83_RS03565 and SMU83_RS03570 and SMU83_RS03565.
- L-aspartate [extracellular space] + H+ [extracellular space] ⇌ L-aspartate [cytosol] + H+ [cytosol]. L-aspartate reversible transport via proton symport, no gene assigned.
- ATP [cytosol] + butanesulfonate [extracellular space] + H2O [cytosol] → ADP [cytosol] + butanesulfonate [cytosol] + H+ [cytosol] + phosphate [cytosol]. butanesulfonate transport via ABC system, encoded by SMU83_RS08250 and unknown genes.
- Benzamide [extracellular space] + H+ [extracellular space] ⇌ Benzamide [cytosol] + H+ [cytosol]. Benzamide transport via proton symport, no gene assigned.
- benzoate [cytosol] → benzoate [extracellular space]. beta-glucuronidase reaction product export Benzoate, no gene assigned.
- calcium(2+) [extracellular space] + H+ [cytosol] → calcium(2+) [cytosol] + H+ [extracellular space]. Calcium transport via proton antiport, irreversible, no gene assigned.
- ATP [cytosol] + Cadmium [cytosol] + H2O [cytosol] → ADP [cytosol] + Cadmium [extracellular space] + H+ [cytosol] + phosphate [cytosol]. cadmium transport out via ABC system (EC 3.6.3.3, 3.6.3.46), encoded by SMU83_RS03055.
- cellobiose [extracellular space] + Phosphoenolpyruvate [cytosol] → 6-Phospho-beta-D-glucosyl-(1,4)-D-glucose [cytosol] + Pyruvate [cytosol]. cellobiose transport via PEPPyr PTS, encoded by (SMU83_RS07985 and SMU83_RS07995) or SMU83_RS08005.
- ATP [cytosol] + L-cysteinylglycine [extracellular space] + H2O [cytosol] → ADP [cytosol] + L-cysteinylglycine [cytosol] + H+ [cytosol] + phosphate [cytosol]. L-cysteinylglycine transport via ABC system, encoded by SMU83_RS02320 or SMU83_RS02330 or SMU83_RS02325 or SMU83_RS02340.
- ATP [cytosol] + Choline [extracellular space] + H2O [cytosol] → ADP [cytosol] + Choline [cytosol] + H+ [cytosol] + phosphate [cytosol]. choline transport via ABC system, encoded by SMU83_RS02820 and unknown gene and SMU83_RS02825 and SMU83_RS02830.
- ATP [cytosol] + Choline sulfate [extracellular space] + H2O [cytosol] → ADP [cytosol] + Choline sulfate [cytosol] + H+ [cytosol] + phosphate [cytosol]. Choline ABC transport, encoded by SMU83_RS02820 and unknown gene and SMU83_RS02830 and SMU83_RS02825.
- Citrate [extracellular space] + H+ [extracellular space] → Citrate [cytosol] + H+ [cytosol]. citrate transport in via proton symport, encoded by I6L88_RS04290 [WP_002263232.1].
- CO2 [extracellular space] ⇌ CO2 [cytosol]. CO2 Transporter via Diffusion, no gene assigned.
- Co2+ [cytosol] ⇌ Co2+ [extracellular space]. cobalt transport in/out via permease (no H+), encoded by SMU83_RS01815.
- ATP [cytosol] + L-Carnitine [extracellular space] + H2O [cytosol] → ADP [cytosol] + L-Carnitine [cytosol] + H+ [cytosol] + phosphate [cytosol]. L-carnitine transport via ABC system, encoded by SMU83_RS02825 and SMU83_RS02830 and unknown gene and SMU83_RS02820.
- ATP [cytosol] + crotonobetaine [extracellular space] + H2O [cytosol] → ADP [cytosol] + crotonobetaine [cytosol] + H+ [cytosol] + phosphate [cytosol]. Crotono-betaine ABC transport, encoded by SMU83_RS03565 and SMU83_RS03570 and SMU83_RS03565.
- ATP [cytosol] + L-cysteine [extracellular space] + H2O [cytosol] → ADP [cytosol] + L-cysteine [cytosol] + H+ [cytosol] + phosphate [cytosol]. L-cysteine transport via ABC system (EC 3.6.3.21), encoded by 857118.3.1417_19.peg or 857118.3.998_20.peg or 857118.3.999_19.peg.
- Diacetyl [cytosol] + H+ [extracellular space] → Diacetyl [extracellular space] + H+ [cytosol]. diacetyl transport out via proton antiport, no gene assigned.
- ATP [cytosol] + Gemcitabine [extracellular space] + H2O [cytosol] → ADP [cytosol] + Gemcitabine [cytosol] + H+ [cytosol] + phosphate [cytosol]. Gemcitabine (2,2-difluorodeoxycytidine) Purine nucleoside ABC transporter, encoded by 857118.3.1169_22.peg or 857118.3.1170_23.peg or 857118.3.1171_24.peg or 857118.3.1172_25.peg.
- 2,2-Difluorodeoxyuridine [cytosol] → 2,2-Difluorodeoxyuridine [extracellular space]. 2,2-Difluorodeoxyuridine export, encoded by 857118.3.1169_22.peg or 857118.3.1170_23.peg or 857118.3.1171_24.peg or 857118.3.1172_25.peg.
- ATP [cytosol] + ethanesulfonate [extracellular space] + H2O [cytosol] → ADP [cytosol] + ethanesulfonate [cytosol] + H+ [cytosol] + phosphate [cytosol]. ethanesulfonate transport via ABC system, encoded by unknown genes and SMU83_RS08250.
- Ethanol [extracellular space] + H+ [extracellular space] ⇌ Ethanol [cytosol] + H+ [cytosol]. ethanol reversible transport via proton symport, no gene assigned.
- ATP [cytosol] + Fe2+ [extracellular space] + H2O [cytosol] → ADP [cytosol] + Fe2+ [cytosol] + H+ [cytosol] + phosphate [cytosol]. iron (II) transport via ABC system, encoded by SMU83_RS04805.
- ATP [cytosol] + Fe3+ [extracellular space] + H2O [cytosol] → ADP [cytosol] + Fe3+ [cytosol] + H+ [cytosol] + phosphate [cytosol]. iron (III) transport via ABC system (EC 3.6.3.30), no gene assigned.
- ATP [cytosol] + Ferrichrome [extracellular space] + H2O [cytosol] → ADP [cytosol] + Ferrichrome [cytosol] + H+ [cytosol] + phosphate [cytosol]. Ferrichrome transport via ABC module, encoded by unknown genes and SMU83_RS05440.
- ATP [cytosol] + 2 Citrate [extracellular space] + Fe3+ [extracellular space] + H2O [cytosol] → ADP [cytosol] + 2 Citrate [cytosol] + Fe3+ [cytosol] + H+ [cytosol] + phosphate [cytosol]. iron (III) dicitrate transport via ABC system, encoded by SMU83_RS05445.
- Formate [extracellular space] ⇌ Formate [cytosol]. formate transport via diffusion, no gene assigned.
- D-Fructose [extracellular space] + Phosphoenolpyruvate [cytosol] → D-Fructose 1-phosphate [cytosol] + Pyruvate [cytosol]. D-fructose transport via PEP:Pyr PTS, encoded by SMU83_RS00560 and SMU83_RS02025 and unknown gene and SMU83_RS02025 and SMU83_RS02025.
- D-Fructose [extracellular space] ⇌ D-Fructose [cytosol]. Transport of D-Fructose via Uniport, no gene assigned.
- galactitol [extracellular space] + Phosphoenolpyruvate [cytosol] → Galactitol 1-phosphate [cytosol] + Pyruvate [cytosol]. Galactitol transport via PEP:Pyr PTS, encoded by unknown genes and SMU83_RS00560.
- ATP [cytosol] + D-Galactose [extracellular space] + H2O [cytosol] → ADP [cytosol] + D-Galactose [cytosol] + H+ [cytosol] + phosphate [cytosol]. D-galactose transport via ABC system (EC 3.6.3.17), no gene assigned.
- D-Glucosamine [extracellular space] + Phosphoenolpyruvate [cytosol] → D-Glucosamine 6-phosphate [cytosol] + Pyruvate [cytosol]. D-glucosamine transport via PEP:Pyr PTS, encoded by SMU83_RS00560 and unknown gene.
- ATP [cytosol] + gamma-butyrobetaine [extracellular space] + H2O [cytosol] → ADP [cytosol] + gamma-butyrobetaine [cytosol] + H+ [cytosol] + phosphate [cytosol]. gbbtn[c] ABC transport, encoded by SMU83_RS03565 and SMU83_RS03570 and SMU83_RS03565.
- glycolaldehyde [extracellular space] ⇌ glycolaldehyde [cytosol]. Glycoaldehydye reversible transport, no gene assigned.
- ATP [cytosol] + D-glucose [extracellular space] + H2O [cytosol] → ADP [cytosol] + D-glucose [cytosol] + H+ [cytosol] + phosphate [cytosol]. D-glucose transport via ABC system (EC 3.6.3.17), encoded by (SMU83_RS09350 and SMU83_RS09355 and SMU83_RS09345) or (SMU83_RS00710 or SMU83_RS09335).
- D-glucose [extracellular space] + Phosphoenolpyruvate [cytosol] → D-Glucose 6-phosphate [cytosol] + Pyruvate [cytosol]. D-glucose transport via PEP:Pyr PTS, encoded by unknown genes and SMU83_RS00560 and unknown gene) or (SMU83_RS03005 and SMU83_RS03005).
- ATP [cytosol] + L-glutamine [extracellular space] + H2O [cytosol] → ADP [cytosol] + L-glutamine [cytosol] + H+ [cytosol] + phosphate [cytosol]. L-glutamine transport via ABC system (EC 3.6.3.21), encoded by 857118.3.795_25.peg.
- L-glutamate [extracellular space] + H+ [extracellular space] ⇌ L-glutamate [cytosol] + H+ [cytosol]. L-glutamate transport via proton symport, reversible, no gene assigned.
- ATP [cytosol] + Glycyl-L-asparagine [extracellular space] + H2O [cytosol] → ADP [cytosol] + Glycyl-L-asparagine [cytosol] + H+ [cytosol] + phosphate [cytosol]. Glycyl-L-asparagine transport via ABC system, encoded by SMU83_RS02320 or SMU83_RS02330 or SMU83_RS02325 or SMU83_RS02340.
- ATP [cytosol] + Glycyl-L-aspartate [extracellular space] + H2O [cytosol] → ADP [cytosol] + Glycyl-L-aspartate [cytosol] + H+ [cytosol] + phosphate [cytosol]. Glycyl-L-aspartate transport via ABC system, encoded by SMU83_RS02320 or SMU83_RS02330 or SMU83_RS02325 or SMU83_RS02340.
- ATP [cytosol] + glycine betaine [extracellular space] + H2O [cytosol] → ADP [cytosol] + glycine betaine [cytosol] + H+ [cytosol] + phosphate [cytosol]. Glycine betaine transport via ABC system, encoded by (SMU83_RS03565 and SMU83_RS03570 and SMU83_RS03565) or SMU83_RS03735 or SMU83_RS03730 or SMU83_RS03570.
- ATP [cytosol] + Gly-Cys [extracellular space] + H2O [cytosol] → ADP [cytosol] + Gly-Cys [cytosol] + H+ [cytosol] + phosphate [cytosol]. Gly-Cys ABC transporter, encoded by SMU83_RS02320 or SMU83_RS02330 or SMU83_RS02325 or SMU83_RS02340.
- ATP [cytosol] + Glycyl-L-glutamine [extracellular space] + H2O [cytosol] → ADP [cytosol] + Glycyl-L-glutamine [cytosol] + H+ [cytosol] + phosphate [cytosol]. Glycyl-L-glutamine transport via ABC system, encoded by SMU83_RS02320 or SMU83_RS02330 or SMU83_RS02325 or SMU83_RS02340.
- ATP [cytosol] + Glycyl-L-glutamate [extracellular space] + H2O [cytosol] → ADP [cytosol] + Glycyl-L-glutamate [cytosol] + H+ [cytosol] + phosphate [cytosol]. Glycyl-L-glutamate transport via ABC system, encoded by SMU83_RS02320 or SMU83_RS02330 or SMU83_RS02325 or SMU83_RS02340.
- Glycylleucine [extracellular space] + H+ [extracellular space] → Glycylleucine [cytosol] + H+ [cytosol]. Transport of Glycylleucine by the Apical Pept1 Amino Acid Transporters, encoded by SMU83_RS02320 or SMU83_RS02330 or SMU83_RS02325 or SMU83_RS02340.
- ATP [cytosol] + Glycyl-L-methionine [extracellular space] + H2O [cytosol] → ADP [cytosol] + Glycyl-L-methionine [cytosol] + H+ [cytosol] + phosphate [cytosol]. Glycyl-L-methionine transport via ABC system, encoded by SMU83_RS02320 or SMU83_RS02330 or SMU83_RS02325 or SMU83_RS02340.
- ATP [cytosol] + Glycylphenylalanine [extracellular space] + H2O [cytosol] → ADP [cytosol] + Glycylphenylalanine [cytosol] + H+ [cytosol] + phosphate [cytosol]. Glycyl-L-phenylalanine transport via ABC system, encoded by SMU83_RS02320 or SMU83_RS02330 or SMU83_RS02325 or SMU83_RS02340.
- ATP [cytosol] + Glycylproline [extracellular space] + H2O [cytosol] → ADP [cytosol] + Glycylproline [cytosol] + H+ [cytosol] + phosphate [cytosol]. Glycyl-L-proline transport via ABC system, encoded by SMU83_RS02320 or SMU83_RS02330 or SMU83_RS02325 or SMU83_RS02340.
- ATP [cytosol] + Glycyl-L-tyrosine [extracellular space] + H2O [cytosol] → ADP [cytosol] + Glycyl-L-tyrosine [cytosol] + H+ [cytosol] + phosphate [cytosol]. Glycyl-L-tyrosine transport via ABC system, encoded by SMU83_RS02320 or SMU83_RS02330 or SMU83_RS02325 or SMU83_RS02340.
- Guanine [extracellular space] + H+ [extracellular space] → Guanine [cytosol] + H+ [cytosol]. guanine transport in via proton symport, no gene assigned.
- H2O [extracellular space] ⇌ H2O [cytosol]. H2O Transport via Diffusion, no gene assigned.
- ATP [cytosol] + H2O [cytosol] + Protoheme [extracellular space] → ADP [cytosol] + H+ [cytosol] + Protoheme [cytosol] + phosphate [cytosol]. Heme transport via ABC system (EC 3.6.3.41), no gene assigned.
- ATP [cytosol] + H2O [cytosol] + hexanesulfonate [extracellular space] → ADP [cytosol] + H+ [cytosol] + hexanesulfonate [cytosol] + phosphate [cytosol]. hexanesulfonate transport via ABC system, encoded by SMU83_RS08250 and unknown genes.
- ATP [cytosol] + H2O [cytosol] + Hg2+ [cytosol] → ADP [cytosol] + H+ [cytosol] + Hg2+ [extracellular space] + phosphate [cytosol]. Mercury (Hg+2) ABC transporter, encoded by SMU83_RS03055.
- L-histidine [cytosol] ⇌ L-histidine [extracellular space]. Transport of L-Histidine by Y+ Transporter, encoded by 857118.3.206_16.peg.
- 4-Amino-5-hydroxymethyl-2-methylpyrimidine [extracellular space] + ATP [cytosol] + H2O [cytosol] → 4-Amino-5-hydroxymethyl-2-methylpyrimidine [cytosol] + ADP [cytosol] + H+ [cytosol] + phosphate [cytosol]. Hydroxymethylpyrimidine transport via ABC, encoded by 857118.3.684.peg.
- ATP [cytosol] + H2O [cytosol] + L-isoleucine [extracellular space] → ADP [cytosol] + H+ [cytosol] + L-isoleucine [cytosol] + phosphate [cytosol]. L-isoleucine transport via ABC system, encoded by 857118.3.375_24.peg or 857118.3.376_25.peg or 857118.3.377_26.peg or 857118.3.378_23.peg or 857118.3.379_22.peg.
- ATP [cytosol] + H2O [cytosol] + Chicory inulin [extracellular space] → ADP [cytosol] + H+ [cytosol] + Chicory inulin [cytosol] + phosphate [cytosol]. Inulin import through ABC transport system, no gene assigned.
- ATP [cytosol] + H2O [cytosol] + Isethionic acid [extracellular space] → ADP [cytosol] + H+ [cytosol] + Isethionic acid [cytosol] + phosphate [cytosol]. isethionate transport via ABC system, encoded by unknown genes and SMU83_RS08250.
- Lactose [extracellular space] + Phosphoenolpyruvate [cytosol] → Lactose 6-phosphate [cytosol] + Pyruvate [cytosol]. Lactose transport via PEP:Pyr PTS (EC 2.8.3.1), encoded by SMU83_RS08395 or SMU83_RS08390 or SMU83_RS08395.
- L-cysteate(1-) [extracellular space] + ATP [cytosol] + H2O [cytosol] → L-cysteate(1-) [cytosol] + ADP [cytosol] + H+ [cytosol] + phosphate [cytosol]. L-cysteate transport via ABC system, encoded by unknown genes and SMU83_RS08250.
- ATP [cytosol] + H2O [cytosol] + L-leucine [extracellular space] → ADP [cytosol] + H+ [cytosol] + L-leucine [cytosol] + phosphate [cytosol]. L-leucine transport via ABC system, encoded by 857118.3.375_24.peg or 857118.3.376_25.peg or 857118.3.377_26.peg or 857118.3.378_23.peg or 857118.3.379_22.peg.
- H+ [extracellular space] + L-leucine [extracellular space] ⇌ H+ [cytosol] + L-leucine [cytosol]. L-leucine reversible transport via proton symport, no gene assigned.
- H+ [extracellular space] + L-lysine [extracellular space] ⇌ H+ [cytosol] + L-lysine [cytosol]. L-lysine reversible transport via proton symport, encoded by 857118.3.1462_28.peg.
- H+ [extracellular space] + L-lactate [extracellular space] ⇌ H+ [cytosol] + L-lactate [cytosol]. L-Lactate Reversible Transport via Proton Symport, no gene assigned.
- ATP [cytosol] + H2O [cytosol] + Maltohexaose [extracellular space] → ADP [cytosol] + H+ [cytosol] + Maltohexaose [cytosol] + phosphate [cytosol]. maltohexaose transport via ABC system, encoded by SMU83_RS00720 or SMU83_RS00715 or SMU83_RS00725.
- ATP [cytosol] + H2O [cytosol] + maltotriose [extracellular space] → ADP [cytosol] + H+ [cytosol] + maltotriose [cytosol] + phosphate [cytosol]. Maltotriose transport via ABC system (EC 3.6.3), encoded by SMU83_RS00725 and SMU83_RS00715 and unknown gene and SMU83_RS00720.
- ATP [cytosol] + H2O [cytosol] + Maltose [extracellular space] → ADP [cytosol] + H+ [cytosol] + Maltose [cytosol] + phosphate [cytosol]. maltose transport via ABC system (EC 3.6.3.19), encoded by (SMU83_RS09345 and SMU83_RS09350 and SMU83_RS09355) or (SMU83_RS00710 or SMU83_RS09335) or (SMU83_RS00720 and SMU83_RS00715 and SMU83_RS00725).
- Maltose [extracellular space] + Phosphoenolpyruvate [cytosol] → Maltose 6-phosphate [cytosol] + Pyruvate [cytosol]. maltose transport via PEP:Pyr PTS, encoded by unknown gene and SMU83_RS00560 and SMU83_RS03005 and SMU83_RS03005.
- ATP [cytosol] + H2O [cytosol] + mannotriose (beta-1,4) [extracellular space] → ADP [cytosol] + H+ [cytosol] + mannotriose (beta-1,4) [cytosol] + phosphate [cytosol]. mannotriose transport via ABC transporter, no gene assigned.
- ATP [cytosol] + H2O [cytosol] + D-Mannose [extracellular space] → ADP [cytosol] + H+ [cytosol] + D-Mannose [cytosol] + phosphate [cytosol]. mannose transport via ABC transporter, no gene assigned.
- D-Mannose [extracellular space] + Phosphoenolpyruvate [cytosol] → D-Mannose 6-phosphate [cytosol] + Pyruvate [cytosol]. D-mannose transport via PEP:Pyr PTS, encoded by SMU83_RS08865 or ((SMU83_RS08855 or SMU83_RS01275) and unknown gene and SMU83_RS08860 and SMU83_RS08855 and SMU83_RS00560).
- ATP [cytosol] + H2O [cytosol] + Melibiose [extracellular space] → ADP [cytosol] + H+ [cytosol] + Melibiose [cytosol] + phosphate [cytosol]. melibiose transport via ABC system (import), no gene assigned.
- ATP [cytosol] + H2O [cytosol] + L-methionyl-L-alanine [extracellular space] → ADP [cytosol] + H+ [cytosol] + L-methionyl-L-alanine [cytosol] + phosphate [cytosol]. L-methionyl-L-alanine transport via ABC system, encoded by SMU83_RS02320 or SMU83_RS02330 or SMU83_RS02325 or SMU83_RS02340.
- ATP [cytosol] + H2O [cytosol] + D-Methionine [extracellular space] → ADP [cytosol] + H+ [cytosol] + D-Methionine [cytosol] + phosphate [cytosol]. D-methionine transport via ABC system, encoded by SMU83_RS02635 and unknown gene and SMU83_RS02620.
- ATP [cytosol] + H2O [cytosol] + L-Methionine Sulfoxide [extracellular space] → ADP [cytosol] + H+ [cytosol] + L-Methionine Sulfoxide [cytosol] + phosphate [cytosol]. L-methionine S-oxide transport via ABC system, encoded by unknown gene and SMU83_RS02620 and SMU83_RS02635.
- ATP [cytosol] + H2O [cytosol] + L-methionine-R-sulfoxide [extracellular space] → ADP [cytosol] + H+ [cytosol] + L-methionine-R-sulfoxide [cytosol] + phosphate [cytosol]. L-methionine R-oxide transport via ABC system, encoded by unknown gene and SMU83_RS02620 and SMU83_RS02635.
- ATP [cytosol] + H2O [cytosol] + L-methionine [extracellular space] → ADP [cytosol] + H+ [cytosol] + L-methionine [cytosol] + phosphate [cytosol]. L-methionine transport via ABC system, encoded by 857118.3.1408_28.peg or 857118.3.1409_27.peg or 857118.3.1410_26.peg or 857118.3.1413_24.peg or 857118.3.1414_23.peg or 857118.3.1416_25.peg.
- D-Mannitol [extracellular space] + Phosphoenolpyruvate [cytosol] → D-Mannitol 1-phosphate [cytosol] + Pyruvate [cytosol]. mannitol transport via PEP:Pyr PTS, encoded by SMU83_RS04095 and SMU83_RS04105 and unknown gene and SMU83_RS00560 and SMU83_RS04105.
- ATP [cytosol] + H2O [cytosol] + Mn2+ [extracellular space] → ADP [cytosol] + H+ [cytosol] + Mn2+ [cytosol] + phosphate [cytosol]. manganese transport via ABC system (EC 3.6.3.35), encoded by unknown gene and SMU83_RS02855 and SMU83_RS02860 and SMU83_RS02865.
- H+ [extracellular space] + Mn2+ [extracellular space] → H+ [cytosol] + Mn2+ [cytosol]. manganese transport in via proton symport, encoded by SMU83_RS05965.
- ATP [cytosol] + H2O [cytosol] + 3-(n-Morpholino)Propanesulfonic Acid [extracellular space] → ADP [cytosol] + H+ [cytosol] + 3-(n-Morpholino)Propanesulfonic Acid [cytosol] + phosphate [cytosol]. MOPS transport via ABC system, encoded by SMU83_RS08250 and unknown genes.
- ATP [cytosol] + H2O [cytosol] + methanesulfonate [extracellular space] → ADP [cytosol] + H+ [cytosol] + methanesulfonate [cytosol] + phosphate [cytosol]. methanesulfonate transport via ABC system (periplasm), encoded by unknown genes and SMU83_RS08250.
- ATP [cytosol] + H2O [cytosol] + Nicotinate [extracellular space] → ADP [cytosol] + H+ [cytosol] + Nicotinate [cytosol] + phosphate [cytosol]. Nicotinic acid transport in via ABC transporter, encoded by 857118.3.627.peg.
- H+ [cytosol] + Nicotinamide [cytosol] ⇌ H+ [extracellular space] + Nicotinamide [extracellular space]. Nicotinamide transport by proton symport reversible, no gene assigned.
- Ammonium [extracellular space] ⇌ Ammonium [cytosol]. Transport of Ammonium ion (EC 3.2.1.18), no gene assigned.
- NMN [extracellular space] → NMN [cytosol]. NMN permease, encoded by 857118.3.805_8.peg.
- O2 [extracellular space] → O2 [cytosol]. O2 transport in via diffusion, no gene assigned.
- ATP [cytosol] + H2O [cytosol] + Lead [cytosol] → ADP [cytosol] + H+ [cytosol] + Lead [extracellular space] + phosphate [cytosol]. Lead (Pb+2) ABC transporter, encoded by SMU83_RS03055.
- Pimelate [extracellular space] ⇌ Pimelate [cytosol]. pimelate transport via diffusion, reversible, no gene assigned.
- ATP [cytosol] + H2O [cytosol] + phosphate [extracellular space] → ADP [cytosol] + H+ [cytosol] + 2 phosphate [cytosol]. phosphate transport via ABC system (EC 3.6.3.27), encoded by SMU83_RS03900 and (SMU83_RS03895 or SMU83_RS03890) and SMU83_RS03910 and SMU83_RS03905.
- ATP [cytosol] + H2O [cytosol] + (R)-Pantothenate [extracellular space] → ADP [cytosol] + H+ [cytosol] + phosphate [cytosol] + (R)-Pantothenate [cytosol]. Pantothenate transport via ECF transporter, no gene assigned.
- ATP [cytosol] + H2O [cytosol] + L-proline [extracellular space] → ADP [cytosol] + H+ [cytosol] + phosphate [cytosol] + L-proline [cytosol]. L-proline transport via ABC system, encoded by SMU83_RS03735 or SMU83_RS03730.
- ATP [cytosol] + H2O [cytosol] + Putrescine [extracellular space] → ADP [cytosol] + H+ [cytosol] + phosphate [cytosol] + Putrescine [cytosol]. Putrescine-ABC transport (EC 3.6.3.31), encoded by SMU83_RS05535 and unknown gene and SMU83_RS05525 and unknown gene and SMU83_RS05530 and SMU83_RS05540 and unknown gene.
- ATP [cytosol] + H2O [cytosol] + Pyridoxamine [extracellular space] → ADP [cytosol] + H+ [cytosol] + phosphate [cytosol] + Pyridoxamine [cytosol]. Pyridoxamine transport via ECF transporter, no gene assigned.
- ATP [cytosol] + H2O [cytosol] + Pyridoxine [extracellular space] → ADP [cytosol] + H+ [cytosol] + phosphate [cytosol] + Pyridoxine [cytosol]. Pyridoxine transport via ECF transporter, encoded by 857118.3.814_17.peg.
- ATP [cytosol] + H2O [cytosol] + Ubiquinone-8 [extracellular space] → ADP [cytosol] + H+ [cytosol] + phosphate [cytosol] + Ubiquinone-8 [cytosol]. Ubiquinone-8 uptake via ABC transporter, no gene assigned.
- ATP [cytosol] + H2O [cytosol] + Raffinose [extracellular space] → ADP [cytosol] + H+ [cytosol] + phosphate [cytosol] + Raffinose [cytosol]. raffinose transport via ABC system (import), no gene assigned.
- H+ [extracellular space] + Riboflavin [extracellular space] ⇌ H+ [cytosol] + Riboflavin [cytosol]. riboflavin transport in via proton symport reversible, encoded by SMU83_RS07600.
- ATP [cytosol] + H2O [cytosol] + Riboflavin [extracellular space] → ADP [cytosol] + H+ [cytosol] + phosphate [cytosol] + Riboflavin [cytosol]. Riboflavin Transport (ATP Dependent), encoded by 857118.3.409.peg.
- Phosphoenolpyruvate [cytosol] + Salicin [extracellular space] → Pyruvate [cytosol] + Salicin 6-phosphate [cytosol]. salicin transport via PEP:Pyr PTS, encoded by SMU83_RS00560 and (SMU83_RS00605 or SMU83_RS05515) and (SMU83_RS05515 or SMU83_RS00605) and unknown gene and (SMU83_RS00605 or SMU83_RS05515).
- Phosphoenolpyruvate [cytosol] + D-glucitol [extracellular space] → Pyruvate [cytosol] + D-Sorbitol 6-phosphate [cytosol]. D sorbitol transport via PEPPyr PTS, encoded by SMU83_RS00560 and SMU83_RS05105 and SMU83_RS05115 and unknown gene and SMU83_RS05110.
- H+ [extracellular space] + D-glucitol [extracellular space] ⇌ H+ [cytosol] + D-glucitol [cytosol]. D sorbitol transport in via proton symport, no gene assigned.
- H+ [extracellular space] + L-serine [extracellular space] ⇌ H+ [cytosol] + L-serine [cytosol]. L-serine reversible transport via proton symport, no gene assigned.
- H+ [extracellular space] + sulfate [extracellular space] ⇌ H+ [cytosol] + sulfate [cytosol]. sulfate transport in via proton symport, no gene assigned.
- ATP [cytosol] + H2O [cytosol] + Spermidine [extracellular space] → ADP [cytosol] + H+ [cytosol] + phosphate [cytosol] + Spermidine [cytosol]. spermidine transport via ABC system (EC 3.6.3.31), encoded by SMU83_RS05530 and SMU83_RS05540 and SMU83_RS05535 and unknown genes and SMU83_RS05525 and unknown gene.
- ATP [cytosol] + H2O [cytosol] + Stachyose [extracellular space] → ADP [cytosol] + H+ [cytosol] + phosphate [cytosol] + Stachyose [cytosol]. stachyose transport via ABC system (import), no gene assigned.
- Succinate [cytosol] ⇌ Succinate [extracellular space]. Succinate transport via diffusion, no gene assigned.
- Phosphoenolpyruvate [cytosol] + Sucrose [extracellular space] → Pyruvate [cytosol] + Sucrose 6-phosphate [cytosol]. sucrose transport via PEP:Pyr PTS (EC 2.7.1.69), encoded by unknown gene and SMU83_RS01760 and SMU83_RS00560 and SMU83_RS01760.
- ATP [cytosol] + H2O [cytosol] + sulfoacetate [extracellular space] → ADP [cytosol] + H+ [cytosol] + phosphate [cytosol] + sulfoacetate [cytosol]. sulfoacetate transport via ABC system, encoded by unknown genes and SMU83_RS08250.
- ATP [cytosol] + H2O [cytosol] + Taurine [extracellular space] → ADP [cytosol] + H+ [cytosol] + phosphate [cytosol] + Taurine [cytosol]. taurine transport via ABC system (EC 3.6.3.36), encoded by SMU83_RS08250 and unknown genes.
- ATP [cytosol] + H2O [cytosol] + Thiamin [extracellular space] → ADP [cytosol] + H+ [cytosol] + phosphate [cytosol] + Thiamin [cytosol]. thiamine transport via ABC system, encoded by 857118.3.92.peg.
- H+ [extracellular space] + L-threonine [extracellular space] ⇌ H+ [cytosol] + L-threonine [cytosol]. L-threonine reversible transport via proton symport, no gene assigned.
- Phosphoenolpyruvate [cytosol] + Trehalose [extracellular space] → Pyruvate [cytosol] + alpha,alpha-Trehalose 6-phosphate [cytosol]. trehalose transport via PEP:Pyr PTS (EC 2.7.1.69), encoded by SMU83_RS04525 and unknown gene and SMU83_RS00560 and SMU83_RS04525.
- H+ [extracellular space] + uracil [extracellular space] ⇌ H+ [cytosol] + uracil [cytosol]. uracil transport in via proton symport reversible, encoded by SMU83_RS01955.
- ATP [cytosol] + H2O [cytosol] + L-valine [extracellular space] → ADP [cytosol] + H+ [cytosol] + phosphate [cytosol] + L-valine [cytosol]. L-valine transport via ABC system, encoded by 857118.3.375_24.peg or 857118.3.376_25.peg or 857118.3.377_26.peg or 857118.3.378_23.peg or 857118.3.379_22.peg.
- ATP [cytosol] + H2O [cytosol] + xylitol [extracellular space] → ADP [cytosol] + H+ [cytosol] + phosphate [cytosol] + xylitol [cytosol]. D-xylitol transport via ABC system, no gene assigned.
- ATP [cytosol] + H2O [cytosol] + Zinc [extracellular space] → ADP [cytosol] + H+ [cytosol] + phosphate [cytosol] + Zinc [cytosol]. zinc transport via ABC system (EC 3.6.3.5), encoded by (SMU83_RS04580 or SMU83_RS01680) and SMU83_RS01675 and unknown gene.
- Chloride [extracellular space] ⇌ Chloride [cytosol]. Major Facilitator(MFS) TCDB:2.A.1.14.6, encoded by SMU83_RS04890 or SMU83_RS04895.
- 7-Aminoclonazepam [extracellular space] ⇌ 7-Aminoclonazepam [cytosol]. 7-Aminoclonazepam transport, reversible, hypothetical reaction, no gene assigned.
- 7-Amino Nitrozepam [extracellular space] ⇌ 7-Amino Nitrozepam [cytosol]. 7-Amino Nitrozepam transport, reversible, hypothetical reaction, no gene assigned.
- Chloramphenicol [extracellular space] ⇌ Chloramphenicol [cytosol]. Chloramphenicol transport, reversible, hypothetical reaction, no gene assigned.
- Clonazepam [extracellular space] ⇌ Clonazepam [cytosol]. Clonazepam transport, reversible, hypothetical reaction, no gene assigned.
- Nitrosochloramphenicol [extracellular space] ⇌ Nitrosochloramphenicol [cytosol]. Nitrosochloramphenicol transport, reversible, hypothetical reaction, no gene assigned.
- Nitrazepam, Benzalin, Neozepam [extracellular space] ⇌ Nitrazepam, Benzalin, Neozepam [cytosol]. Nitrazepam transport, reversible, hypothetical reaction, no gene assigned.
- ATP [cytosol] + Cu2+ [extracellular space] + H2O [cytosol] → ADP [cytosol] + Cu2+ [cytosol] + H+ [cytosol] + phosphate [cytosol]. Copper transport via ABC system (EC 3.6.3.4), encoded by SMU83_RS04560 or SMU83_RS03055.
- ATP [cytosol] + Cu2+ [cytosol] + H2O [cytosol] → ADP [cytosol] + Cu2+ [extracellular space] + H+ [cytosol] + phosphate [cytosol]. Copper export via ATPase (EC 3.6.3, 3.6.3.4), encoded by SMU83_RS04560 or SMU83_RS03055.
- ATP [cytosol] + Folate [cytosol] + H2O [cytosol] → ADP [cytosol] + Folate [extracellular space] + H+ [cytosol] + phosphate [cytosol]. Folate Transport by ABCa11, encoded by 857118.3.1718_25.peg or 857118.3.662_26.peg.
- ATP [cytosol] + Folate [extracellular space] + H2O [cytosol] → ADP [cytosol] + Folate [cytosol] + H+ [cytosol] + phosphate [cytosol]. Folate transport via ECF transporter, no gene assigned.
- potassium [extracellular space] ⇌ potassium [cytosol]. potassium transport via uniport reversible (facilitated diffusion), no gene assigned.
- H+ [extracellular space] + potassium [cytosol] → H+ [cytosol] + potassium [extracellular space]. potassium proton antiporter irreversible, encoded by SMU83_RS07570 or (SMU83_RS07575 or SMU83_RS00340 or SMU83_RS00345).
- ATP [cytosol] + H2O [cytosol] + magnesium [extracellular space] → ADP [cytosol] + H+ [cytosol] + magnesium [cytosol] + phosphate [cytosol]. magnesium transport via ABC system (EC 3.6.3.2), no gene assigned.
- magnesium [cytosol] ⇌ magnesium [extracellular space]. magnesium transport in/out via permease (no H+), encoded by I6L88_RS00540 [WP_002262667.1] or SMU83_RS01815.

Genes: SMU83_RS00560, 857118.3.90_58.peg, SMU83_RS02320, SMU83_RS02330, SMU83_RS02325, SMU83_RS02340, SMU83_RS05515, SMU83_RS00605, SMU83_RS09345, SMU83_RS09355, SMU83_RS09350, SMU83_RS09335, SMU83_RS00710, 857118.3.1463_30.peg, SMU83_RS03565, SMU83_RS03570, SMU83_RS08250, SMU83_RS03055, SMU83_RS07985, SMU83_RS07995, SMU83_RS08005, SMU83_RS02820, SMU83_RS02825, SMU83_RS02830, I6L88_RS04290, SMU83_RS01815, 857118.3.1417_19.peg, 857118.3.998_20.peg, 857118.3.999_19.peg, SMU83_RS04560, 857118.3.1169_22.peg, 857118.3.1170_23.peg, 857118.3.1171_24.peg, 857118.3.1172_25.peg, SMU83_RS04805, SMU83_RS05440, SMU83_RS05445, 857118.3.1718_25.peg, 857118.3.662_26.peg, SMU83_RS02025, SMU83_RS03005, 857118.3.795_25.peg, SMU83_RS03735, SMU83_RS03730, 857118.3.206_16.peg, 857118.3.684.peg, 857118.3.375_24.peg, 857118.3.376_25.peg, 857118.3.377_26.peg, 857118.3.378_23.peg, 857118.3.379_22.peg, SMU83_RS07570, SMU83_RS07575, SMU83_RS00340, SMU83_RS00345, SMU83_RS08395, SMU83_RS08390, 857118.3.1462_28.peg, SMU83_RS00720, SMU83_RS00715, SMU83_RS00725, SMU83_RS08865, SMU83_RS08855, SMU83_RS01275, SMU83_RS08860, SMU83_RS02635, SMU83_RS02620, 857118.3.1408_28.peg, 857118.3.1409_27.peg, 857118.3.1410_26.peg, 857118.3.1413_24.peg, 857118.3.1414_23.peg, 857118.3.1416_25.peg, I6L88_RS00540, SMU83_RS04095, SMU83_RS04105, SMU83_RS02855, SMU83_RS02860, SMU83_RS02865, SMU83_RS05965, 857118.3.627.peg, 857118.3.805_8.peg, SMU83_RS03900, SMU83_RS03895, SMU83_RS03890, SMU83_RS03910, SMU83_RS03905, SMU83_RS05535, SMU83_RS05525, SMU83_RS05530, SMU83_RS05540, 857118.3.814_17.peg, SMU83_RS07600, 857118.3.409.peg, SMU83_RS05105, SMU83_RS05115, SMU83_RS05110, SMU83_RS01760, 857118.3.92.peg, SMU83_RS04525, SMU83_RS01955, SMU83_RS04580, SMU83_RS01680, SMU83_RS01675, SMU83_RS04890, SMU83_RS04895